Fructose and mannose metabolism in Lactobacillus fermentum (strain NBRC 3956 / LMG 18251)
Subsystem of Path2Models BMID000000140872, a genome-scale metabolic model of Lactobacillus fermentum (strain NBRC 3956 / LMG 18251). It holds 6 reactions and 10 genes.
The model assigns no subsystems; reactions are grouped by the KEGG pathway of their KEGG reaction, so a group may be only a fragment of its pathway. Arrows are two-way because the pipeline did not curate directions.

- glycerone phosphate <=> D-glyceraldehyde 3-phosphate in the intracellular. D-glyceraldehyde-3-phosphate aldose-ketose-isomerase (EC 5.3.1.1), encoded by LAF_0365 or LAF_0415 or MetaCyc_GJ2S_387_MONOMER or MetaCyc_GJ2S_437_MONOMER.
- alpha-D-glucose <=> beta-D-fructofuranose in the intracellular. alpha-D-Glucose aldose-ketose-isomerase (EC 5.3.1.5), encoded by LAF_0402.
- H(+) + ADP + beta-D-fructofuranose 6-phosphate(2-) <=> beta-D-fructofuranose + ATP in the intracellular. ATP:D-fructose 6-phosphotransferase (EC 2.7.1.1, 2.7.1.4), encoded by LAF_1685 or MetaCyc_GJ2S_1754_MONOMER.
- 2 H(+) + D-mannopyranose 6-phosphate(2-) + Protein histidine <=> D-mannopyranose + Protein N(pi)-phospho-L-histidine in the intracellular. Protein-N(pai)-phosphohistidine:sugar N(pai)-phosphotransferase (EC 2.7.1.69), encoded by LAF_0391 or LAF_0392 or LAF_0393.
- H(+) + D-mannopyranose 6-phosphate(2-) + ADP <=> D-mannopyranose + ATP in the intracellular. ATP:D-mannose 6-phosphotransferase (EC 2.7.1.1, 2.7.1.7), encoded by LAF_0391 or LAF_0392 or LAF_0393.
- L-rhamnofuranose <=> L-rhamnopyranose in the intracellular. R02438, no gene assigned.